One subsystem of ipbe_liver_stanway2019 (maureencarey/paradigm), a genome-scale metabolic model of an organism or community that the file does not name: 9 reactions and 6 genes.

- H2O + L-Arginine => L-Ornithine + Urea in the cytosol. L-Arginine amidinohydrolase (EC 3.5.3.1), encoded by PBANKA_0414800.
- 2-Oxoglutarate + L-Ornithine <=> L-Glutamate + L-Glutamate 5-semialdehyde in the cytosol. L-Ornithine:2-oxo-acid aminotransferase (EC 2.6.1.13), encoded by PBANKA_0107400.
- 2-Oxoglutarate + L-erythro-4-Hydroxyglutamate <=> L-Glutamate + D-4-Hydroxy-2-oxoglutarate in the cytosol. L-erythro-4-hydroxyglutamate:2-oxoglutarate aminotransferase (EC 2.6.1.1, 2.6.1.23), encoded by PBANKA_0302300.
- NAD+ + L-Proline <=> NADH + H+ + (S)-1-Pyrroline-5-carboxylate in the cytosol. L-Proline:NAD+ 5-oxidoreductase (EC 1.5.1.2), encoded by PBANKA_1134200.
- NADP+ + L-Proline <=> NADPH + H+ + (S)-1-Pyrroline-5-carboxylate in the cytosol. L-Proline:NADP+ 5-oxidoreductase (EC 1.5.1.2), encoded by PBANKA_1134200.
- Oxygen + 2-Oxoglutarate + L-Proline => CO2 + trans-4-Hydroxy-L-proline + Succinate in the cytosol. L-Proline,2-oxoglutarate:oxygen oxidoreductase (4-hydroxylating) (EC 1.14.11.2), encoded by putative_PBANKA_0701300.
- NAD+ + trans-4-Hydroxy-L-proline <=> NADH + H+ + L-1-Pyrroline-3-hydroxy-5-carboxylate in the cytosol. trans-4-Hydroxy-L-proline:NAD+ 5-oxidoreductase (EC 1.5.1.2), encoded by PBANKA_1134200.
- NADP+ + trans-4-Hydroxy-L-proline <=> NADPH + H+ + L-1-Pyrroline-3-hydroxy-5-carboxylate in the cytosol. trans-4-Hydroxy-L-proline:NADP+ 5-oxidoreductase (EC 1.5.1.2), encoded by PBANKA_1134200.
- 3 NADPH + 4 Oxygen + H+ + 2 L-Arginine => 4 H2O + 3 NADP+ + 2 L-Citrulline + 2 Nitric oxide in the mitochondria. L-arginine,NADPH:oxygen oxidoreductase (nitric-oxide-forming) (EC 1.14.13.39, 1.14.13.165), encoded by PBANKA_0824100.

Subsystem: Arginine and proline metabolism